# Cardiolipin Biosynthesis CL(18:4(6Z,9Z,12Z,15Z)/16:0/20:4(5Z,8Z,11Z,14Z)/18:4(6Z,9Z,12Z,15Z)) (SMP0297269)

Organism: Mus musculus
Category: Metabolite Pathway / Metabolic

## Summary
Cardiolipin (CL) is an important component of the inner mitochondrial membrane where it constitutes about 20% of the total lipid composition. It is essential for the optimal function of numerous enzymes that are involved in mitochondrial energy metabolism (Wikipedia). Cardiolipin biosynthesis occurs mainly in the mitochondria, but there also exists an alternative synthesis route for CDP-diacylglycerol that takes place in the endoplasmic reticulum. This second route may supplement this pathway. All membrane-localized enzymes are coloured dark green in the image. First, dihydroxyacetone phosphate (or glycerone phosphate) from glycolysis is used by the cytosolic enzyme glycerol-3-phosphate dehydrogenase [NAD(+)] to synthesize sn-glycerol 3-phosphate. Second, the mitochondrial outer membrane enzyme glycerol-3-phosphate acyltransferase esterifies an acyl-group to the sn-1 position of sn-glycerol 3-phosphate to form 1-acyl-sn-glycerol 3-phosphate (lysophosphatidic acid or LPA). Third, the enzyme 1-acyl-sn-glycerol-3-phosphate acyltransferase converts LPA into phosphatidic acid (PA or 1,2-diacyl-sn-glycerol 3-phosphate) by esterifying an acyl-group to the sn-2 position of the glycerol backbone. PA is then transferred to the inner mitochondrial membrane to continue cardiolipin synthesis. Fourth, magnesium-dependent phosphatidate cytidylyltransferase catalyzes the conversion of PA into CDP-diacylglycerol. Fifth, CDP-diacylglycerol--glycerol-3-phosphate 3-phosphatidyltransferase synthesizes phosphatidylglycerophosphate (PGP). Sixth, phosphatidylglycerophosphatase and protein-tyrosine phosphatase dephosphorylates PGP to form phosphatidylglycerol (PG). Last, cardiolipin synthase catalyzes the synthesis of cardiolipin by transferring a phosphatidyl group from a second CDP-diacylglycerol to PG. It requires a divalent metal cation cofactor.

## Proteins
Glycerol-3-phosphate dehydrogenase [NAD(+)], cytoplasmic (Gpd1, P13707); Glycerol-3-phosphate dehydrogenase [NAD(+)], cytoplasmic (Gpd1, Q5DTS5); 1-Acyl-sn-glycerol-3-phosphate acyltransferase epsilon (Agpat5, Q9D1E8); 1-acyl-sn-glycerol-3-phosphate acyltransferase epsilon (Agpat5, Q8CGN6); Phosphatidate cytidylyltransferase 2 (Cds2, Q99L43); Phosphatidate cytidylyltransferase 2 (Cds2, Q6NSU1); CDP-diacylglycerol--glycerol-3-phosphate 3-phosphatidyltransferase, mitochondrial (Pgs1, Q8BHF7); CDP-diacylglycerol--glycerol-3-phosphate 3-phosphatidyltransferase, mitochondrial (Pgs1, Q8R4R7); Phosphatidylglycerophosphatase and protein-tyrosine phosphatase 1 (Ptpmt1, Q66GT5); Phosphatidylglycerophosphatase and protein-tyrosine phosphatase 1 (Ptpmt1, Q9D622); Glycerol-3-phosphate acyltransferase; Cardiolipin synthase

## Genes in the diagram
Gpam, Crls1

## Metabolites
Coenzyme A; Cytidine monophosphate; Cytidine triphosphate; Dihydroxyacetone phosphate; Glycerol 3-phosphate; Hydrogen Ion; LysoPA(18:4(6Z,9Z,12Z,15Z)/0:0); NAD; NADH; PA(18:4(6Z,9Z,12Z,15Z)/16:0); PG(16:0/16:0); Phosphate; Pyrophosphate; Stearidonoyl-CoA; Water

## Reactions among these elements
1. Dihydroxyacetone phosphate + NADH => Glycerol 3-phosphate + NAD; enzyme: Glycerol-3-phosphate dehydrogenase [NAD(+)], cytoplasmic (Gpd1)
2. Stearidonoyl-CoA + Glycerol 3-phosphate => Coenzyme A + LysoPA(18:4(6Z,9Z,12Z,15Z)/0:0); enzyme: Glycerol-3-phosphate acyltransferase (Gpam)

## References
PMID 3027100, PMID 3755721, PMID 3015943, PMID 1721057, PMID 16682971, PMID 16141072